One subsystem of iJB785 (BioModels BIOMD0000001083), a genome-scale metabolic model of an unnamed organism: 3 reactions and 1 gene.
The model assigns no subsystems; reactions are grouped by the KEGG pathway of their KEGG reaction, so a group may be only a fragment of its pathway.

reaction | equation | compartment | EC | gene rule | PMID
Isoleucine transaminase | 2-Oxoglutarate + L-Isoleucine <-> (S)-3-Methyl-2-oxopentanoate + L-Glutamate | cytosol | 2.6.1.42 | SYNPCC7942_RS05285 | -
Leucine transaminase | 2-Oxoglutarate + L-Leucine <-> 4-Methyl-2-oxopentanoate + L-Glutamate | cytosol | 2.6.1.42, 2.6.1.6, 2.6.1.67 | SYNPCC7942_RS05285 | -
Valine transaminase | 2-Oxoglutarate + L-Valine <-> 3-Methyl-2-oxobutanoate + L-Glutamate | cytosol | 2.6.1.42, 2.6.1.6 | SYNPCC7942_RS05285 | -

Subsystem: Valine, leucine and isoleucine degradation